One subsystem of AGORA 1.03 Mycobacterium fortuitum subsp. fortuitum DSM 46621, a genome-scale metabolic model of Mycobacterium fortuitum subsp. fortuitum DSM 46621: 3 reactions and 2 genes.

1. Dimethylallyltranstransferase, EC 2.5.1.1
   Dimethylallyl diphosphate + Isopentenyl diphosphate -> Geranyl diphosphate + Diphosphate  (cytosol)
   Genes: unknown genes and g.25575.CDS.5581

2. Geranyltranstransferase, EC 2.5.1.10
   Geranyl diphosphate + Isopentenyl diphosphate -> Farnesyl diphosphate + Diphosphate  (cytosol)
   Genes: g.25575.CDS.5581 and unknown genes

3. Farnesyltranstransferase (Trans, Trans, Cis-Geranylgeranyl Diphosphate-Generating), EC 2.5.1.-
   Farnesyl diphosphate + Isopentenyl diphosphate -> Diphosphate + trans,trans,cis-Geranylgeranyl diphosphate  (cytosol)
   Genes: g.25575.CDS.125

Genes: g.25575.CDS.5581, g.25575.CDS.125

Subsystem: Cholesterol metabolism